# Glyoxylate and dicarboxylate metabolism - Neorhizobium sp. NCHU2750
KEGG pathway nen00630
Organism: Neorhizobium sp. NCHU2750 (Prokaryotes > Bacteria > Alphaproteobacteria > Neorhizobium)
Derived from the reference map by orthology, which does not show that the pathway is active here.
Class: Metabolism > Carbohydrate metabolism

[Glyoxylate cycle (module M00012, complete in this genome)]
(1) Acetyl-CoA + Oxaloacetate <=> Citrate. Citrate + CoA <=> Acetyl-CoA + H2O + Oxaloacetate (R00351, EC 2.3.3.1). Catalysed by citrate synthase: gltA (NCHU2750_20040).
(2) Citrate <=> cis-Aconitate. Citrate <=> cis-Aconitate + H2O (R01325, EC 4.2.1.3). Catalysed by aconitate hydratase: acnA (NCHU2750_34740); aconitate hydratase 2 / 2-methylisocitrate dehydratase: acnB (NCHU2750_43220).
(3) cis-Aconitate <=> Isocitrate. Isocitrate <=> cis-Aconitate + H2O (R01900, EC 4.2.1.3). Catalysed by aconitate hydratase: acnA; aconitate hydratase 2 / 2-methylisocitrate dehydratase: acnB.
(4) Isocitrate => Glyoxylate. Isocitrate <=> Succinate + Glyoxylate (R00479, EC 4.1.3.1). Catalysed by isocitrate/methylisocitrate lyase: aceA (NCHU2750_03150).
(5) Acetyl-CoA + Glyoxylate <=> (S)-Malate. (S)-Malate + CoA <=> Acetyl-CoA + H2O + Glyoxylate (R00472, EC 2.3.3.9). Catalysed by malate synthase: aceB (NCHU2750_51010), aceB (NCHU2750_37740).
(6) (S)-Malate <=> Oxaloacetate. (S)-Malate + NAD+ <=> Oxaloacetate + NADH + H+ (R00342, EC 1.1.1.37). Catalysed by malate dehydrogenase: mdh (NCHU2750_34220).

[Propanoyl-CoA metabolism, propanoyl-CoA => succinyl-CoA (module M00741, complete in this genome)]
(1) Propanoyl-CoA => (S)-Methylmalonyl-CoA. ATP + Propanoyl-CoA + HCO3- <=> ADP + Orthophosphate + (S)-Methylmalonyl-CoA (R01859, EC 6.4.1.3). Catalysed by propionyl-CoA carboxylase alpha subunit: pccA (NCHU2750_38040); propionyl-CoA carboxylase beta subunit: pccB (NCHU2750_38150); acetyl-CoA/propionyl-CoA/long-chain acyl-CoA carboxylase, biotin carboxylase, biotin carboxyl carrier protein: bccA (NCHU2750_50100).
(2) (S)-Methylmalonyl-CoA => (R)-Methylmalonyl-CoA. (R)-Methylmalonyl-CoA <=> (S)-Methylmalonyl-CoA (R02765, EC 5.1.99.1). Catalysed by methylmalonyl-CoA/ethylmalonyl-CoA epimerase: NCHU2750_12890.
(3) (R)-Methylmalonyl-CoA <=> Succinyl-CoA (R00833, EC 5.4.99.2). Catalysed by methylmalonyl-CoA mutase: mutB (NCHU2750_38010).

[Further reactions]
* Acetyl-CoA => Acetoacetyl-CoA. 2 Acetyl-CoA <=> CoA + Acetoacetyl-CoA (R00238, EC 2.3.1.9). Catalysed by acetyl-CoA C-acetyltransferase: phbA (NCHU2750_01410), phbA (NCHU2750_35370).
* Acetoacetyl-CoA => (R)-3-Hydroxybutanoyl-CoA. (R)-3-Hydroxybutanoyl-CoA + NADP+ <=> Acetoacetyl-CoA + NADPH + H+ (R01977, EC 1.1.1.36). Catalysed by acetoacetyl-CoA reductase: phbB (NCHU2750_35360).
* (2S)-Ethylmalonyl-CoA <=> (2R)-Ethylmalonyl-CoA (R09979, EC 5.1.99.1). Catalysed by methylmalonyl-CoA/ethylmalonyl-CoA epimerase: NCHU2750_12890.
* 2-Phosphoglycolate => Glycolate. 2-Phosphoglycolate + H2O <=> Glycolate + Orthophosphate (R01334, EC 3.1.3.18). Catalysed by phosphoglycolate phosphatase: gph (NCHU2750_17120), gph (NCHU2750_19580), gph (NCHU2750_04040).
* Glycolate + Oxygen <=> Glyoxylate + Hydrogen peroxide (R00475, EC 1.1.3.15). Catalysed by glycolate dehydrogenase FAD-linked subunit: glcD (NCHU2750_03610); glycolate dehydrogenase FAD-binding subunit: glcE (NCHU2750_03620); glycolate dehydrogenase iron-sulfur subunit: glcF (NCHU2750_03630).
* Hydrogen peroxide => Oxygen. 2 Hydrogen peroxide <=> Oxygen + 2 H2O (R00009, EC 1.11.1.6). Catalysed by catalase: katE (NCHU2750_52440), katE (NCHU2750_58480).
* Glycine => L-Serine. 5,10-Methylenetetrahydrofolate + Glycine + H2O <=> Tetrahydrofolate + L-Serine (R00945, EC 2.1.2.1). Catalysed by glycine hydroxymethyltransferase: glyA (NCHU2750_51060), glyA (NCHU2750_10970), glyA (NCHU2750_32030).
* Hydroxypyruvate => D-Glycerate. D-Glycerate + NAD+ <=> Hydroxypyruvate + NADH + H+ (R01388, EC 1.1.1.26, 1.1.1.29, 1.1.1.81). Catalysed by glyoxylate reductase: NCHU2750_38930; glycerate dehydrogenase: hprA (NCHU2750_00890); glyoxylate/hydroxypyruvate reductase: ghrA (NCHU2750_32370), ghrA (NCHU2750_41280), ghrA (NCHU2750_35910), ghrA (NCHU2750_39410).
* Hydroxypyruvate => D-Glycerate. D-Glycerate + NADP+ <=> Hydroxypyruvate + NADPH + H+ (R01392, EC 1.1.1.79, 1.1.1.81). Catalysed by glyoxylate/hydroxypyruvate reductase: ghrA.
* Glycine => Ammonia. Glycine + Tetrahydrofolate + NAD+ <=> 5,10-Methylenetetrahydrofolate + Ammonia + CO2 + NADH + H+ (R01221, EC 1.4.1.27). Catalysed by glycine cleavage system P protein (glycine dehydrogenase): gcvP (NCHU2750_19650); dihydrolipoyl dehydrogenase: lpdA (NCHU2750_34150), lpdA (NCHU2750_19920); glycine cleavage system T protein (aminomethyltransferase): gcvT (NCHU2750_19630); glycine cleavage system H protein: gcvH (NCHU2750_19640).
* Formate <=> CO2. Formate + NAD+ <=> H+ + CO2 + NADH (R00519, EC 1.17.1.9). Catalysed by formate dehydrogenase major subunit: fdoG (NCHU2750_43600); formate dehydrogenase iron-sulfur subunit: fdoH (NCHU2750_43590); formate dehydrogenase subunit delta: fdsD (NCHU2750_43610); formate dehydrogenase subunit gamma: fdoI (NCHU2750_43580).
* Glycolate <=> Glyoxylate. Glycolate + NADP+ <=> Glyoxylate + NADPH + H+ (R00465, EC 1.1.1.79). Catalysed by glyoxylate/hydroxypyruvate reductase: ghrA.
* Glycolate => Glyoxylate. Glycolate + Acceptor <=> Glyoxylate + Reduced acceptor (R00476, EC 1.1.99.14). Catalysed by glycolate dehydrogenase FAD-linked subunit: glcD; glycolate dehydrogenase FAD-binding subunit: glcE; glycolate dehydrogenase iron-sulfur subunit: glcF.
* Glycolate <=> Glyoxylate. Glycolate + NAD+ <=> Glyoxylate + NADH + H+ (R00717, EC 1.1.1.26, 1.1.1.29). Catalysed by glyoxylate reductase: NCHU2750_38930; glycerate dehydrogenase: hprA.
* L-Glutamate => L-Glutamine. ATP + L-Glutamate + Ammonia <=> ADP + Orthophosphate + L-Glutamine (R00253, EC 6.3.1.2). Catalysed by glutamine synthetase: glnA (NCHU2750_08840), glnA (NCHU2750_17570), glnA (NCHU2750_25390), glnA (NCHU2750_03100), glnA (NCHU2750_03380), glnA (NCHU2750_11960).
* D-Glycerate <=> 2-Hydroxy-3-oxopropanoate. D-Glycerate + NAD+ <=> 2-Hydroxy-3-oxopropanoate + NADH + H+ (R01745, EC 1.1.1.60). Catalysed by 2-hydroxy-3-oxopropionate reductase: garR (NCHU2750_31080).
* D-Glycerate <=> 2-Hydroxy-3-oxopropanoate. D-Glycerate + NADP+ <=> 2-Hydroxy-3-oxopropanoate + NADPH + H+ (R01747, EC 1.1.1.60). Catalysed by 2-hydroxy-3-oxopropionate reductase: garR.
* D-Glycerate => 2-Phospho-D-glycerate. D-Glycerate + ATP <=> 2-Phospho-D-glycerate + ADP (R08572, EC 2.7.1.165). Catalysed by glycerate 2-kinase: ttuD (NCHU2750_44980).
* Acetate => Acetyl-CoA. ATP + Acetate + CoA <=> AMP + Diphosphate + Acetyl-CoA (R00235, EC 6.2.1.1). Catalysed by acetyl-CoA synthetase: acs (NCHU2750_37080).
* 4-Hydroxy-2-oxoglutarate <=> Pyruvate + Glyoxylate (R00470, EC 4.1.3.42). Catalysed by 2-dehydro-3-deoxyphosphogluconate aldolase / (4S)-4-hydroxy-2-oxoglutarate aldolase: kdgA (NCHU2750_41520), kdgA (NCHU2750_29140).
* N-Formylderivatives => Formate. 10-Formyltetrahydrofolate + H2O <=> Formate + Tetrahydrofolate (R00944, EC 3.5.1.10). Catalysed by formyltetrahydrofolate deformylase: purU (NCHU2750_42400), purU (NCHU2750_36300).
* meso-Tartaric acid <=> 2-Hydroxy-3-oxosuccinate. meso-Tartaric acid + NAD+ <=> 2-Hydroxy-3-oxosuccinate + NADH + H+ (R02545, EC 1.1.1.93). Catalysed by tartrate dehydrogenase/decarboxylase / D-malate dehydrogenase: ttuC (NCHU2750_41310), ttuC (NCHU2750_42770).
* (R,R)-Tartaric acid <=> 2-Hydroxy-3-oxosuccinate. (R,R)-Tartaric acid + NAD+ <=> 2-Hydroxy-3-oxosuccinate + NADH + H+ (R06180, EC 1.1.1.93). Catalysed by tartrate dehydrogenase/decarboxylase / D-malate dehydrogenase: ttuC.

[Compounds on the reference map, across all species]
Oxygen; CO2; Ammonia; Pyruvate; Acetyl-CoA; L-Glutamate; 2-Oxoglutarate; Hydrogen peroxide; Acetate; Oxaloacetate; Glycine; Succinate; Glyoxylate; Formate; L-Glutamine; L-Serine; Succinyl-CoA; Propanoyl-CoA; Glycerone phosphate; Butanoyl-CoA; (S)-Malate; Citrate; Glycolate; Hydroxypyruvate; 3-Phospho-D-glycerate; Oxalate; D-Glycerate; Glycolaldehyde; Isocitrate; Oxalyl-CoA; Acetoacetyl-CoA; cis-Aconitate; meso-Tartaric acid; 2-Phospho-D-glycerate; (S)-Methylmalonyl-CoA; Formyl-CoA; Crotonoyl-CoA; Pentanoyl-CoA; (R,R)-Tartaric acid; Dihydroxyfumarate; 2-Phosphoglycolate; 4-Hydroxy-2-oxoglutarate; 2-Hydroxy-3-oxopropanoate; D-Ribulose 1,5-bisphosphate; (R)-Methylmalonyl-CoA; Ethylene glycol; Mesaconate; 3-Ethylmalate; 3-Oxalomalate; 3-Propylmalate; Formyl phosphate; 2-Hydroxy-3-oxoadipate; 2-Hydroxy-3-oxosuccinate; trans-2,3-Epoxysuccinate; (R)-3-Hydroxybutanoyl-CoA; L-threo-3-Methylaspartate; L-Malyl-CoA; L-erythro-3-Methylmalyl-CoA; 2-Methylfumaryl-CoA; N-Formylderivatives; (2S)-Ethylmalonyl-CoA; (2S)-Methylsuccinyl-CoA; (2R)-Ethylmalonyl-CoA; D-Ribulose 1-phosphate

[Modules complete in this genome]
* Glyoxylate cycle (M00012)
* Propanoyl-CoA metabolism, propanoyl-CoA => succinyl-CoA (M00741)
* Glycine cleavage system (M00621)

[Related pathways]
* Glycolysis / Gluconeogenesis; Citrate cycle (TCA cycle); Pentose phosphate pathway; Ascorbate and aldarate metabolism; Fatty acid degradation; Purine metabolism; Alanine, aspartate and glutamate metabolism; Glycine, serine and threonine metabolism; Pyruvate metabolism; Carbon fixation by Calvin cycle; Vitamin B6 metabolism; Nitrogen metabolism
